One subsystem of model (SysBioInra/RBApy), a genome-scale metabolic model of Arabidopsis thaliana: 11 reactions and 67 genes.

- Oxygen_c + 2 6-Hydroxynicotinate -> 2 2,5-Dihydroxypyridine + 2 CO2_c in the cytosol. omega-3 fatty acid desaturase, chloroplast (FAD7) (FADD) (EC 1.14.99.-), encoded by PDS3 [AT4G14210].
- L-Aspartate_c + Oxygen_c -> Iminoaspartate + H2O2 in the cytosol. L-aspartate oxidase family (EC 1.4.3.16), encoded by AO [AT5G14760].
- Iminoaspartate + Glycerone phosphate_c -> Pyridine-2,3-dicarboxylate + 2 H2O_c + Orthophosphate_c in the cytosol. QS (QUINOLINATE SYNTHASE), quinolinate synthetase A, encoded by QS [AT5G50210].
- ATP_c + Deamino-NAD+ + L-Glutamine_c + H2O_c -> AMP_c + Pyrophosphate_c + NAD+ + L-Glutamate_c in the cytosol. carbon-nitrogen hydrolase family protein (EC 6.3.5.1), encoded by AT1G55090.
- Nicotinate D-ribonucleotide + Pyrophosphate_c <-> Nicotinate + 5-Phospho-alpha-D-ribose 1-diphosphate in the cytosol. nicotinate phosphoribosyltransferase family protein , NAPRTase family protein (EC 2.4.2.11), encoded by NAPRT2 [AT2G23420].
- Pyridine-2,3-dicarboxylate + 5-Phospho-alpha-D-ribose 1-diphosphate -> Nicotinate D-ribonucleotide + Pyrophosphate_c + CO2_c in the cytosol. quinolinate phosphoribosyl transferase family protein (EC 2.4.2.19), encoded by QPT [AT2G01350].
- Nicotinate D-ribonucleotide + H2O_c <-> Nicotinate D-ribonucleoside + Orthophosphate_c in the cytosol. acid phosphatase survival protein SurE, putative (EC 3.1.3.5), encoded by AT1G72880 or AT4G14930.
- Nicotinate D-ribonucleoside + ATP_c -> Nicotinate D-ribonucleotide + ADP_c in the cytosol. protein kinase (ADK1) (EC 2.7.1.-), encoded by CKL13 [AT1G04440] or APK2A [AT1G14370] or CDKB2;2 [AT1G20930] or AT1G24650 or HSL1 [AT1G28440] or CIPK23 [AT1G30270] or CDPK2 [AT1G35670] or SK42 [AT1G57870] or TMK1 [AT1G66150] or CPK30 [AT1G74740] or CLV1 [AT1G75820] or CDKB2;1 [AT1G76540] or MPK17 [AT2G01450] or CPK6 [AT2G17290] or SKdZeta [AT2G30980] or CPK20 [AT2G38910] or AT3G49370 or SNRK2.2 [AT3G50500] or CRK [AT3G50530] or CPK13 [AT3G51850] or SRPK4 [AT3G53030] or PBL1 [AT3G55450] or AT3G56760 or CPK32 [AT3G57530] or CR4 [AT3G59420] or SK32 [AT4G00720] or CPK22 [AT4G04710] or CPK21 [AT4G04720] or CPK23 [AT4G04740] or AT4G08800 or CPK4 [AT4G09570] or CKI1 [AT4G14340] or AT4G17660 or BIN2 [AT4G18710] or CDPK6 [AT4G23650] or CKL6 [AT4G28540] or ckl4 [AT4G28860] or ckl3 [AT4G28880] or OST1 [AT4G33950] or CST [AT4G35600] or MPK14 [AT4G36450] or CPK26 [AT4G38230] or SNRK2.7 [AT4G40010] or CPK1 [AT5G04870] or CPK17 [AT5G12180] or CPK34 [AT5G19360] or AT5G22840 or AT5G22850 or CDPK9 [AT5G23580] or AT5G25930 or SK 11 [AT5G26751] or SnRK1.3 [AT5G39440] or ckl8 [AT5G43320] or AT5G47070 or SNRK2.5 [AT5G63650] or SNRK2.3 [AT5G66880].
- Nicotinamide D-ribonucleotide + H2O_c -> N-Ribosylnicotinamide + Orthophosphate_c in the cytosol. acid phosphatase survival protein SurE, putative (EC 3.1.3.5), encoded by AT1G72880 or AT4G14930.
- Maleamate + H2O_c -> Maleic acid + NH3_c in the cytosol. IAA-amino acid hydrolase 1 (ILR1) (EC 3.5.1.-), encoded by ILR1 [AT3G02875] or ATCES1 [AT4G22330] or ILL1 [AT5G56650].
- NAD+ + H2O_c -> AMP_c + Nicotinamide D-ribonucleotide in the cytosol. NAD+ phosphohydrolase (EC 3.1.4.1, 3.6.1.9), no gene assigned.

Genes: PDS3, AT1G55090, AO, AT1G72880, AT4G14930, CKL13, APK2A, CDKB2;2, AT1G24650, HSL1, CIPK23, CDPK2, SK42, TMK1, CPK30, CLV1, CDKB2;1, MPK17, CPK6, SKdZeta, CPK20, AT3G49370, SNRK2.2, CRK, CPK13, SRPK4, PBL1, AT3G56760, CPK32, CR4, SK32, CPK22, CPK21, CPK23, AT4G08800, CPK4, CKI1, AT4G17660, BIN2, CDPK6, CKL6, ckl4, ckl3, OST1, CST, MPK14, CPK26, SNRK2.7, CPK1, CPK17, CPK34, AT5G22840, AT5G22850, CDPK9, AT5G25930, SK 11, SnRK1.3, ckl8, AT5G47070, SNRK2.5, SNRK2.3, QPT, ILR1, ATCES1, ILL1, NAPRT2, QS

Subsystem: Nicotinate and nicotinamide metabolism